Lactobacillus crispatus strain UMNLC19 (Tjmoutinho/Lactobacillus): Ubiquinone and other terpenoid-quinone biosynthesis
Organism: Lactobacillus crispatus
7 reactions and 1 gene.
The model file names no subsystems; reactions are grouped by the subsystem or pathway that their identifiers have in BiGG, VMH, KEGG or MetaCyc, so a group may be only a fragment of its pathway.

- 2-Oxoglutarate + L-Tyrosine <-> L-Glutamate + p-hydroxyphenylpyruvate in the cytosol. L-Tyrosine:2-oxoglutarate aminotransferase (EC 2.6.1.1, 2.6.1.5, 2.6.1.57), encoded by 47770__SBML_DOTSSBML_DOT__peg_._1357.
- S-Adenosyl-L-methionine + 2-Octaprenyl-6-methoxy-1,4-benzoquinone -> S-Adenosyl-homocysteine + H+ + 2-Octaprenyl-3-methyl-6-methoxy-1,4-benzoquinone in the cytosol. rxn03397_c (EC 2.1.1.201), no gene assigned.
- NADPH + O2 + H+ + 2-Octaprenyl-3-methyl-6-methoxy-1,4-benzoquinone -> H2O + NADP + 2-Octaprenyl-3-methyl-5-hydroxy-6-methoxy-1,4-benzoquinone in the cytosol. 2-Octaprenyl-3-methyl-6-methoxy-1,4-benzoquinone ,NADPH2:oxygen oxidoreductase (EC 1.14.13.-), no gene assigned.
- S-Adenosyl-L-methionine + 2-Octaprenyl-3-methyl-5-hydroxy-6-methoxy-1,4-benzoquinone -> S-Adenosyl-homocysteine + H+ + Ubiquinone-8 in the cytosol. 3-demethylubiquinone-9 3-o-methyltransferase (EC 2.1.1.64), no gene assigned.
- 4-Hydroxybenzoate + Farnesylfarnesylgeraniol -> PPi + H+ + 3-Octaprenyl-4-hydroxybenzoate in the cytosol. all-trans-octaprenyl-diphosphate:4-hydroxybenzoate 3-octaprenyltransferase (EC 2.5.1.-, 2.5.1.39), no gene assigned.
- H+ + 3-Octaprenyl-4-hydroxybenzoate -> CO2 + 2-Octaprenylphenol in the cytosol. 3-octaprenyl-4-hydroxybenzoate carboxy-lyase (EC 4.1.1.-), no gene assigned.
- S-Adenosyl-L-methionine + 2-Octaprenyl-6-hydroxyphenol -> S-Adenosyl-homocysteine + H+ + 2-Octaprenyl-6-methoxyphenol in the cytosol. S-adenosyl-L-methionine:3-(all-trans-octaprenyl)benzene-1,2-diol 2-O-methyltransferase (EC 2.1.1.222), no gene assigned.